EMBL GEMs Bacillus sinesaloumensis Marseille P3516: Purine and Pyrimidine Biosynthesis
Organism: Bacillus sinesaloumensis Marseille P3516
22 reactions and 24 genes.
The model file names no subsystems; reactions are grouped by the subsystem or pathway that their identifiers have in BiGG, VMH, KEGG or MetaCyc, so a group may be only a fragment of its pathway.

reaction | equation | compartment | EC | gene rule | PMID
AIRC2: Phosphoribosylaminoimidazole carboxylase | 5-amino-1-(5-phospho-D-ribosyl)imidazole + ATP + Bicarbonate → 5-phosphoribosyl-5-carboxyaminoimidazole + ADP + H+ + Phosphate | cytosol | 6.3.4.18 | WP_077617969.1 | -
AIRC3: Phosphoribosylaminoimidazole carboxylase (mutase rxn) | 5-amino-1-(5-phospho-D-ribosyl)imidazole-4-carboxylate ⇌ 5-phosphoribosyl-5-carboxyaminoimidazole | cytosol | 5.4.99.18 | WP_077617969.1 | -
ASPCT: Aspartate carbamoyltransferase | L-Aspartate + Carbamoyl phosphate → N-Carbamoyl-L-aspartate + H+ + Phosphate | cytosol | 2.1.3.2 | WP_077617756.1 | -
DHORTS: Dihydroorotase | (S)-Dihydroorotate + H2O ⇌ N-Carbamoyl-L-aspartate + H+ | cytosol | 3.5.2.3 | WP_077617757.1 | -
CTPS2: CTP synthase (glutamine) | ATP + L-Glutamine + H2O + UTP → ADP + CTP + L-Glutamate + 2 H+ + Phosphate | cytosol | 6.3.4.2 | WP_077619937.1 | -
DHORD2: Dihydoorotic acid dehydrogenase (quinone8) | (S)-Dihydroorotate + Ubiquinone-8 → Orotate + Ubiquinol-8 | cytosol | - | WP_077618695.1 | -
ORPT: Orotate phosphoribosyltransferase | Orotidine 5'-phosphate + Diphosphate ⇌ Orotate + 5-Phospho-alpha-D-ribose 1-diphosphate | cytosol | 2.4.2.10 | WP_077617763.1 | -
GLUPRT: Glutamine phosphoribosyldiphosphate amidotransferase | L-Glutamine + H2O + 5-Phospho-alpha-D-ribose 1-diphosphate → L-Glutamate + Diphosphate + 5-Phospho-beta-D-ribosylamine | cytosol | 2.4.2.14 | WP_077620418.1 | -
PRAGSr: Phosphoribosylglycinamide synthase | ATP + Glycine + 5-Phospho-beta-D-ribosylamine ⇌ ADP + N1-(5-Phospho-D-ribosyl)glycinamide + H+ + Phosphate | cytosol | 6.3.4.13 | WP_077620422.1 | -
GARFT: Phosphoribosylglycinamide formyltransferase | 10-Formyltetrahydrofolate + N1-(5-Phospho-D-ribosyl)glycinamide ⇌ N2-Formyl-N1-(5-phospho-D-ribosyl)glycinamide + H+ + 5,6,7,8-Tetrahydrofolate | cytosol | 2.1.2.2 | WP_077620420.1 | -
AICART: Phosphoribosylaminoimidazolecarboxamide formyltransferase | 10-Formyltetrahydrofolate + 5-Amino-1-(5-Phospho-D-ribosyl)imidazole-4-carboxamide ⇌ 5-Formamido-1-(5-phospho-D-ribosyl)imidazole-4-carboxamide + 5,6,7,8-Tetrahydrofolate | cytosol | 2.1.2.3 | WP_077620421.1 | -
DHORD5: Dihydroorotic acid (menaquinone-8) | (S)-Dihydroorotate + Menaquinone 8 → Menaquinol 8 + Orotate | cytosol | - | WP_077618695.1 | -
DHORDi: Dihydoorotic acid dehydrogenase  irreversible | (S)-Dihydroorotate + O2 → Hydrogen peroxide + Orotate | cytosol | 1.3.99.11 | WP_077618695.1 or (WP_077617760.1 and WP_077617761.1) | -
OMPDC: Orotidine-5'-phosphate decarboxylase | H+ + Orotidine 5'-phosphate → CO2 + UMP | cytosol | 4.1.1.23 | WP_077617762.1 | -
PRASCSi: Phosphoribosylaminoimidazolesuccinocarboxamide synthase | 5-amino-1-(5-phospho-D-ribosyl)imidazole-4-carboxylate + L-Aspartate + ATP → (S)-2-[5-Amino-1-(5-phospho-D-ribosyl)imidazole-4-carboxamido]succinate + ADP + H+ + Phosphate | cytosol | 6.3.2.6 | WP_077616997.1 or WP_077621117.1 | -
ADSL2r: Adenylosuccinate lyase | (S)-2-[5-Amino-1-(5-phospho-D-ribosyl)imidazole-4-carboxamido]succinate ⇌ 5-Amino-1-(5-Phospho-D-ribosyl)imidazole-4-carboxamide + Fumarate | cytosol | 4.3.2.2 | WP_077620415.1 | -
ADSL1r: Adenylsuccinate lyase | N6-(1,2-Dicarboxyethyl)-AMP ⇌ AMP + Fumarate | cytosol | 4.3.2.2 | WP_077620415.1 | -
ADSS: Adenylosuccinate synthase | L-Aspartate + GTP + IMP → N6-(1,2-Dicarboxyethyl)-AMP + GDP + 2 H+ + Phosphate | cytosol | 6.3.4.4 | WP_077620091.1 | -
GK2: Guanylate kinase  GMPdATP | DATP + GMP ⇌ DADP + GDP | cytosol | 2.7.4.8 | WP_077617767.1 or WP_077618051.1 | -
GMPR: GMP reductase | GMP + 2 H+ + NADPH → IMP + NADP+ + Ammonium | cytosol | 1.7.1.7 | WP_077617572.1 | -
IMPD: IMP dehydrogenase | H2O + IMP + NAD+ → H+ + NADH + Xanthosine 5'-phosphate | cytosol | 1.1.1.205 | WP_077618146.1 or WP_077619865.1 or WP_077620123.1 | -
GMPS2: GMP synthase | ATP + L-Glutamine + H2O + Xanthosine 5'-phosphate → AMP + L-Glutamate + GMP + 2 H+ + Diphosphate | cytosol | 6.3.5.2 | WP_077620407.1 | -

Genes: WP_077620415.1, WP_077620091.1, WP_077620421.1, WP_077617969.1, WP_077617756.1, WP_077619937.1, WP_077618695.1, WP_077617760.1, WP_077617761.1, WP_077617757.1, WP_077620420.1, WP_077617767.1, WP_077618051.1, WP_077620418.1, WP_077617572.1, WP_077620407.1, WP_077618146.1, WP_077619865.1, WP_077620123.1, WP_077617762.1, WP_077617763.1, WP_077620422.1, WP_077616997.1, WP_077621117.1